One subsystem of bin_155 (David-Lee86/min-com-choc), a genome-scale metabolic model of an organism or community that the file does not name: 6 reactions and 7 genes.

- adenosine + H2O + H+ → inosine + ammonium in the cytosol. adenosine deaminase, encoded by (bin_155_contig567_2440_2844_+) or (bin_155_contig960_1_255_-) or (bin_155_contig960_633_965_-) or (bin_155_contig567_2883_3353_+) or (bin_155_contig161_10112_10396_-) or (bin_155_contig227_3473_4159_-).
- inosine + phosphate ⇌ hypoxanthine + α-D-ribose-1-phosphate in the cytosol. purine-nucleoside phosphorylase, encoded by bin_155_contig1063_5757_6035_+.
- α-D-ribose-1-phosphate → D-ribose 5-phosphate in the cytosol. D-Ribose 1,5-phosphomutase, no gene assigned.
- adenosine + phosphate ⇌ adenine + α-D-ribose-1-phosphate in the cytosol. purine-nucleoside phosphorylase, encoded by bin_155_contig1063_5757_6035_+.
- xanthosine + phosphate ⇌ xanthine + α-D-ribose-1-phosphate in the cytosol. purine-nucleoside phosphorylase, encoded by bin_155_contig1063_5757_6035_+.
- guanosine + phosphate ⇌ guanine + α-D-ribose-1-phosphate in the cytosol. purine-nucleoside phosphorylase, encoded by bin_155_contig1063_5757_6035_+.

Genes: bin_155_contig567_2440_2844_+, bin_155_contig960_1_255_-, bin_155_contig960_633_965_-, bin_155_contig567_2883_3353_+, bin_155_contig161_10112_10396_-, bin_155_contig227_3473_4159_-, bin_155_contig1063_5757_6035_+

Subsystem: purine ribonucleosides degradation